Published model iAbaylyiV4: L-ornithine biosynthesis II
Organism: Acinetobacter baylyi ADP1
2 reactions and 2 genes.
The model file names no subsystems; reactions are grouped by the subsystem or pathway that their identifiers have in BiGG, VMH, KEGG or MetaCyc, so a group may be only a fragment of its pathway.

1. glutamate 5-kinase (GLUTKIN-RXN)
   atp + l-glutamate => adp + l-glutamate-5-phosphate  (cytosol)
   Genes: proB [ACIAD2560]

2. glutamate-5-semialdehyde dehydrogenase (GLUTSEMIALDEHYDROG-RXN)
   l-glutamate-5-phosphate + nadph => l-glutamate gamma-semialdehyde + nadp + phosphate  (cytosol)
   Genes: ACIAD_RS02490 [ACIAD0547]